EMBL GEMs Atopobium vaginae DSM 15829: Cysteine Metabolism
Organism: Atopobium vaginae DSM 15829
9 reactions and 5 genes.
The model file names no subsystems; reactions are grouped by the subsystem or pathway that their identifiers have in BiGG, VMH, KEGG or MetaCyc, so a group may be only a fragment of its pathway.

- Cys-Gly + H2O -> L-Cysteine + Glycine in the cytosol. Alanyl aminopeptidase (cys-gly) (EC 3.4.13.18), encoded by I6G91_RS00005 [WP_006302520_1] or I6G91_RS02415 [WP_006302998_1].
- O-Acetyl-L-serine + Reduced thioredoxin + Thiosulfate <-> Acetate + L-Cysteine + H+ + Sulfite + Oxidized thioredoxin in the cytosol. Cysteine synthase  Thiosulfate (EC 2.5.1.47, 2.5.1.49, 4.2.99.8), encoded by cysK [WP_006303221_1].
- L-Cysteine -> L-Alanine + Sulfur in the cytosol. Cysteine desulfurase, encoded by I6G91_RS02415 [WP_006302998_1].
- 5 H+ + 3 NADPH + Sulfite -> 3 H2O + Hydrogen sulfide + 3 NADP+ in the cytosol. Sulfite reductase  NADPH2 (EC 1.8.1.2), no gene assigned.
- O-Acetyl-L-serine + Hydrogen sulfide -> Acetate + L-Cysteine + H+ in the cytosol. Cysteine synthase (EC 2.5.1.65), encoded by cysK [WP_006303221_1].
- O-Acetyl-L-serine + Hydrogen sulfide -> Acetate + L-Cysteine in the cytosol. Cysteine synthase (EC 2.5.1.47, 2.5.1.65), encoded by cysK [WP_006303221_1].
- ATP + GTP + H2O + Sulfate -> Adenosine 5'-phosphosulfate + GDP + Phosphate + Diphosphate in the cytosol. Sulfate adenyltransferase (EC 2.7.7.4), encoded by tuf [WP_006302344_1].
- Acetyl-CoA + L-Serine <-> O-Acetyl-L-serine + CoA in the cytosol. Serine O-acetyltransferase (EC 2.3.1.30), encoded by epsC [WP_006303222_1].
- O-Acetyl-L-serine + Thiosulfate -> Acetate + S-Sulfo-L-cysteine in the cytosol. O-acetyl-L-serine sulfhydrylase (EC 2.5.1.47), encoded by cysK [WP_006303221_1].

Genes: cysK, I6G91_RS00005, I6G91_RS02415, tuf, epsC